Porphyrin and chlorophyll metabolism in Lactobacillus delbrueckii subsp. bulgaricus
Subsystem of 1585.34 (Tjmoutinho/Lactobacillus), a genome-scale metabolic model of Lactobacillus delbrueckii subsp. bulgaricus. It holds 16 reactions and 2 genes.
The model file names no subsystems; reactions are grouped by the subsystem or pathway that their identifiers have in BiGG, VMH, KEGG or MetaCyc, so a group may be only a fragment of its pathway.

- 2 H2O + 2 ATP + 2 L-Glutamine + Cobyrinate <-> 2 ADP + 2 Phosphate + 2 L-Glutamate + 2 H+ + Cob(II)yrinate diamide in the cytosol. cobyrinate:L-glutamine amido-ligase (ADP-forming) (EC 6.3.5.11), encoded by 1585__SBML_DOTSBML_DOT__peg.186.
- ATP + L-Glutamate + tRNA-Glu -> PPi + AMP + H+ + L-Glutamyl-tRNA-Glu in the cytosol. L-Glutamate:tRNA(Glu) ligase (AMP-forming) (EC 6.1.1.17, 6.1.1.24), encoded by 1585__SBML_DOTSBML_DOT__peg.1577.
- Nicotinate ribonucleotide + Dimethylbenzimidazole -> H+ + Niacin + alpha-Ribazole 5'-phosphate in the cytosol. Nicotinate-nucleotide:dimethylbenzimidazole phospho-D-ribosyltransferase (EC 2.4.2.21), no gene assigned.
- H2O + alpha-Ribazole 5'-phosphate -> Phosphate + alpha-Ribazole in the cytosol. alpha-ribazole 5-phosphate phosphatase (EC 3.1.3.73), no gene assigned.
- alpha-Ribazole + Adenosylcobinamide-GDP -> H+ + GMP + Calomide in the cytosol. Adenosylcobalamin 5'-phosphate synthase (EC 2.7.8.26), no gene assigned.
- ATP + H+ + Cobinamide -> Triphosphate + Adenosyl cobinamide in the cytosol. ATP:cobinamide Cobeta-adenosyltransferase (EC 2.5.1.17), no gene assigned.
- GTP + Adenosyl cobinamide -> GDP + H+ + Adenosyl cobinamide phosphate in the cytosol. rxn04413 (EC 2.7.1.156), no gene assigned.
- GTP + Adenosyl cobinamide phosphate -> PPi + H+ + Adenosylcobinamide-GDP in the cytosol. Adenosyl cobinamide phosphate guanyltransferase (EC 2.7.7.62), no gene assigned.
- 2 H2O + 4 fe3 -> O2 + 4 H+ + 4 Fe2+ in the cytosol. Fe(II):oxygen oxidoreductase (EC 1.16.3.1), no gene assigned.
- Sirohydrochlorin + Fe2+ -> 2 H+ + Siroheme in the cytosol. S-Adenosyl-L-methionine:uroporphyrin-III C-methyltransferase (EC 4.99.1.4), no gene assigned.
- Heme + 2 H+ -> Protoporphyrin + Fe2+ in the cytosol. protoheme ferro-lyase (protoporphyrin-forming) (EC 4.99.1.1), no gene assigned.
- 6 H2O + 2 Protoporphyrin -> 3 O2 + 2 ProtoporphyrinogenIX in the cytosol. Protoporphyrinogen-IX:oxygen oxidoreductase (EC 1.3.3.4), no gene assigned.
- 2 H2O + 2 CO2 + ProtoporphyrinogenIX -> O2 + 2 H+ + CoproporphyrinogenIII in the cytosol. Coproporphyrinogen:oxygen oxidoreductase(decarboxylating) (EC 1.3.3.3), no gene assigned.
- 4 CO2 + CoproporphyrinogenIII -> 4 H+ + UroporphyrinogenIII in the cytosol. Uroporphyrinogen-III carboxy-lyase (EC 4.1.1.37), no gene assigned.
- 2 S-Adenosyl-L-methionine + UroporphyrinogenIII -> 2 S-Adenosyl-homocysteine + H+ + Precorrin 2 in the cytosol. S-Adenosyl-L-methionine:uroporphyrin-III C-methyltransferase (EC 2.1.1.107), no gene assigned.
- NAD + Precorrin 2 -> NADH + 2 H+ + Sirohydrochlorin in the cytosol. S-Adenosyl-L-methionine:uroporphyrin-III C-methyltransferase (EC 1.3.1.76), no gene assigned.

Genes: 1585__SBML_DOTSBML_DOT__peg.1577, 1585__SBML_DOTSBML_DOT__peg.186